Organism: Mus musculus
Category: Metabolic

## Summary
A triglyceride (TG, triacylglycerol, TAG, or triacylglyceride) is an ester derived from glycerol and three fatty acids. Triglycerides are the main constituents of body fat in humans and other animals, as well as vegetable fat. They are also present in the blood to enable the bidirectional transference of adipose fat and blood glucose from the liver, and are a major component of human skin oils (Wikipedia). De novo biosynthesis of triglycerides is also known as the phosphatidic acid pathway, and it is mainly associated with the liver and adipose tissue. All membrane-localized enzymes are coloured dark green in the image. First, dihydroxyacetone phosphate (or glycerone phosphate) from glycolysis is used by the cytosolic enzyme glycerol-3-phosphate dehydrogenase [NAD(+)] to synthesize sn-glycerol 3-phosphate. Second, the mitochondrial outer membrane enzyme glycerol-3-phosphate acyltransferase esterifies an acyl-group to the sn-1 position of sn-glycerol 3-phosphate to form 1-acyl-sn-glycerol 3-phosphate (lysophosphatidic acid or LPA). The next three steps are localized to the endoplasmic reticulum membrane. The enzyme 1-acyl-sn-glycerol-3-phosphate acyltransferase converts LPA into phosphatidic acid (1,2-diacyl-sn-glycerol 3-phosphate) by esterifying an acyl-group to the sn-2 position of the glycerol backbone. Next, magnesium-dependent phosphatidate phosphatase catalyzes the conversion of phosphatidic acid into diacylglycerol. Last, the enzyme diacylglycerol O-acyltransferase synthesizes triacylglycerol from diacylglycerol and a fatty acyl-CoA.

## Reactions and transport
1. NADH + Dihydroxyacetone phosphate + Hydrogen Ion => NAD + Glycerol 3-phosphate; catalyst: Glycerol-3-phosphate dehydrogenase [NAD(+)], cytoplasmic (Gpd1)
2. Palmityl-CoA + Glycerol 3-phosphate => Coenzyme A + LPA(16:0/0:0); catalyst: Glycerol-3-phosphate acyltransferase 1, mitochondrial (Gpam)
3. Transport: LPA(16:0/0:0) [Mitochondrial Outer Membrane] => LPA(16:0/0:0) [Endoplasmic Reticulum Membrane]
4. Tetracosanoyl-CoA + LPA(16:0/0:0) => Coenzyme A + PA(16:0/24:0); catalyst: 1-acyl-sn-glycerol-3-phosphate acyltransferase beta (Agpat2)
5. Water + PA(16:0/24:0) => DG(16:0/24:0/0:0) + Phosphate; catalyst: Phosphatidate phosphatase LPIN1 (Lpin1)
6. Tetracosanoyl-CoA + DG(16:0/24:0/0:0) => Coenzyme A + TG(16:0/24:0/24:0); catalyst: Diacylglycerol O-acyltransferase 1 (Dgat1)

## Linked pathways
Glycolysis via Dihydroxyacetone phosphate

## Proteins
Diacylglycerol O-acyltransferase 1 (Dgat1, Q9Z2A7); Glycerol-3-phosphate acyltransferase 1, mitochondrial (Gpam, Q61586); Phosphatidate phosphatase LPIN1 (Lpin1, Q91ZP3); 1-acyl-sn-glycerol-3-phosphate acyltransferase beta (Agpat2, Q8K3K7); Glycerol-3-phosphate dehydrogenase [NAD(+)], cytoplasmic (Gpd1, P13707)

## Metabolites
Coenzyme A; DG(16:0/24:0/0:0); Dihydroxyacetone phosphate; Glycerol 3-phosphate; Hydrogen Ion; LPA(16:0/0:0); NAD; NADH; PA(16:0/24:0); Palmityl-CoA; Phosphate; TG(16:0/24:0/24:0); Tetracosanoyl-CoA; Water

Pathway: De Novo Triacylglycerol Biosynthesis TG(16:0/24:0/24:0) (SMP0065469, PW066479)